Pathway: Lysine degradation - Thermus thermophilus JL-18
KEGG pathway ttl00310
Organism: Thermus thermophilus JL-18 (Prokaryotes > Bacteria > Deinococcota > Thermus)
Genes are placed on KEGG's reference pathway by orthology. The organism may not use every step.
Class: Metabolism > Amino acid metabolism

Reactions:
5-Oxopentanoate <=> Glutarate. 5-Oxopentanoate + NAD+ + H2O <=> Glutarate + NADH + H+ (R02401, EC 1.2.1.20). Catalysed by succinate-semialdehyde dehydrogenase / glutarate-semialdehyde dehydrogenase: TtJL18_1051.
Glutaryl-CoA => Crotonoyl-CoA. Glutaryl-CoA + Electron-transferring flavoprotein <=> Crotonoyl-CoA + Reduced electron-transferring flavoprotein + CO2 (R02488, EC 1.3.8.6). Catalysed by glutaryl-CoA dehydrogenase: TtJL18_1262.
Acetoacetyl-CoA => Acetyl-CoA. 2 Acetyl-CoA <=> CoA + Acetoacetyl-CoA (R00238, EC 2.3.1.9). Catalysed by acetyl-CoA C-acetyltransferase: TtJL18_1516.
[Dihydrolipoyllysine-residue succinyltransferase] S-glutaryldihydrolipoyllysine => Glutaryl-CoA. Glutaryl-CoA + Enzyme N6-(dihydrolipoyl)lysine <=> CoA + [Dihydrolipoyllysine-residue succinyltransferase] S-glutaryldihydrolipoyllysine (R02571, EC 2.3.1.61). Catalysed by 2-oxoglutarate dehydrogenase E2 component (dihydrolipoamide succinyltransferase): TtJL18_0101.
Enzyme N6-(dihydrolipoyl)lysine => Enzyme N6-(lipoyl)lysine. Enzyme N6-(dihydrolipoyl)lysine + NAD+ <=> Enzyme N6-(lipoyl)lysine + NADH + H+ (R07618, EC 1.8.1.4). Catalysed by dihydrolipoyl dehydrogenase: TtJL18_0169, TtJL18_0102.
Cadaverine => 5-Aminopentanal. Cadaverine + 2-Oxoglutarate <=> 5-Aminopentanal + L-Glutamate (R12214, EC 2.6.1.82). Catalysed by putrescine aminotransferase: TtJL18_1138.
